AGORA 1.03 Clostridium cadaveris AGR2141: Peptide metabolism
Organism: Clostridium cadaveris AGR2141
18 reactions and 7 genes.

1. Hydrolysis of L-alanyl-L-aspartate (ALAASP1c)
   L-alanyl-L-aspartate + H2O <-> L-alanine + L-aspartate(1-)  (cytosol)
   Genes: (g.208696.CDS.681 or g.208696.CDS.844) or g.208696.CDS.1131 or (g.208696.CDS.1136 or g.208696.CDS.1999) or (g.208696.CDS.553 or g.208696.CDS.1956)

2. Hydrolysis of L-alanyl-L-glutamine (ALAGLN1c)
   L-alanyl-L-glutamine + H2O <-> L-alanine + L-glutamine  (cytosol)
   Genes: (g.208696.CDS.681 or g.208696.CDS.844) or g.208696.CDS.1131 or (g.208696.CDS.1136 or g.208696.CDS.1999) or (g.208696.CDS.553 or g.208696.CDS.1956)

3. Hydrolysis of L-alanyl-L-glutamate (ALAGLU1c)
   L-alanyl-L-glutamate + H2O <-> L-alanine + L-glutamate(1-)  (cytosol)
   Genes: (g.208696.CDS.844 or g.208696.CDS.681) or g.208696.CDS.1131 or (g.208696.CDS.1999 or g.208696.CDS.1136) or (g.208696.CDS.553 or g.208696.CDS.1956)

4. Hydrolysis of L-alanylglycine (ALAGLY1c)
   L-alanylglycine + H2O <-> L-alanine + Glycine  (cytosol)
   Genes: (g.208696.CDS.844 or g.208696.CDS.681) or g.208696.CDS.1131 or (g.208696.CDS.1999 or g.208696.CDS.1136) or (g.208696.CDS.553 or g.208696.CDS.1956)

5. Hydrolysis of L-alanyl-L-histidine (ALAHIS1c)
   L-alanyl-L-histidine + H2O <-> L-alanine + L-histidine  (cytosol)
   Genes: (g.208696.CDS.681 or g.208696.CDS.844) or g.208696.CDS.1131 or (g.208696.CDS.1136 or g.208696.CDS.1999) or (g.208696.CDS.553 or g.208696.CDS.1956)

6. Hydrolysis of L-alanyl-L-leucine (ALALEU1c)
   L-alanyl-L-leucine + H2O <-> L-alanine + L-leucine  (cytosol)
   Genes: (g.208696.CDS.844 or g.208696.CDS.681) or g.208696.CDS.1131 or (g.208696.CDS.1999 or g.208696.CDS.1136) or (g.208696.CDS.553 or g.208696.CDS.1956)

7. Hydrolysis of L-alanyl-L-threonine (ALATHR1c)
   L-alanyl-L-threonine + H2O <-> L-alanine + L-threonine  (cytosol)
   Genes: (g.208696.CDS.844 or g.208696.CDS.681) or g.208696.CDS.1131 or (g.208696.CDS.1999 or g.208696.CDS.1136) or (g.208696.CDS.1956 or g.208696.CDS.553)

8. Hydrolysis of L-methionyl-L-alanine (METALA1c)
   H2O + L-methionyl-L-alanine <-> L-alanine + L-methionine  (cytosol)
   Genes: (g.208696.CDS.844 or g.208696.CDS.681) or g.208696.CDS.1131 or (g.208696.CDS.1136 or g.208696.CDS.1999) or (g.208696.CDS.1956 or g.208696.CDS.553)

9. Hydrolysis of Glycyl-L-methionine (GLYMET1c)
   Glycyl-L-methionine + H2O <-> Glycine + L-methionine  (cytosol)
   Genes: (g.208696.CDS.681 or g.208696.CDS.844) or g.208696.CDS.1131 or (g.208696.CDS.1136 or g.208696.CDS.1999) or (g.208696.CDS.553 or g.208696.CDS.1956)

10. Hydrolysis of Glycyl-L-asparagine (GLYASN1c)
   Glycyl-L-asparagine + H2O <-> L-asparagine + Glycine  (cytosol)
   Genes: (g.208696.CDS.844 or g.208696.CDS.681) or g.208696.CDS.1131 or (g.208696.CDS.1136 or g.208696.CDS.1999) or (g.208696.CDS.1956 or g.208696.CDS.553)

11. Hydrolysis of Glycyl-L-aspartate (GLYASP1c)
   Glycyl-L-aspartate + H2O <-> L-aspartate(1-) + Glycine  (cytosol)
   Genes: (g.208696.CDS.681 or g.208696.CDS.844) or g.208696.CDS.1131 or (g.208696.CDS.1136 or g.208696.CDS.1999) or (g.208696.CDS.1956 or g.208696.CDS.553)

12. Hydrolysis of Glycyl-L-glutamine (GLYGLN1c)
   Glycyl-L-glutamine + H2O <-> L-glutamine + Glycine  (cytosol)
   Genes: (g.208696.CDS.681 or g.208696.CDS.844) or g.208696.CDS.1131 or (g.208696.CDS.1999 or g.208696.CDS.1136) or (g.208696.CDS.1956 or g.208696.CDS.553)

13. Hydrolysis of Glycyl-L-glutamate (GLYGLU1c)
   Glycyl-L-glutamate + H2O <-> L-glutamate(1-) + Glycine  (cytosol)
   Genes: (g.208696.CDS.844 or g.208696.CDS.681) or g.208696.CDS.1131 or (g.208696.CDS.1136 or g.208696.CDS.1999) or (g.208696.CDS.553 or g.208696.CDS.1956)

14. Hydrolysis of Glycylleucine (GLYLEUHYDROc), EC 3.4.11.2
   Glycylleucine + H2O <-> Glycine + L-leucine  (cytosol)
   Genes: (g.208696.CDS.844 or g.208696.CDS.681) or g.208696.CDS.1131 or (g.208696.CDS.1136 or g.208696.CDS.1999) or (g.208696.CDS.1956 or g.208696.CDS.553)

15. Hydrolysis of Glycylphenylalanine (GLYPHEHYc), EC 3.4.11.2, 3.4.13
   Glycylphenylalanine + H2O <-> Glycine + L-phenylalanine  (cytosol)
   Genes: (g.208696.CDS.844 or g.208696.CDS.681) or g.208696.CDS.1131 or (g.208696.CDS.1136 or g.208696.CDS.1999) or (g.208696.CDS.1956 or g.208696.CDS.553)

16. Hydrolysis of Prolylglycine (GLYPROPRO1c), EC 3.4.13.18
   Glycylproline + H2O <-> Glycine + L-proline  (cytosol)
   Genes: (g.208696.CDS.844 or g.208696.CDS.681) or g.208696.CDS.1131 or (g.208696.CDS.1136 or g.208696.CDS.1999) or (g.208696.CDS.1956 or g.208696.CDS.553)

17. Hydrolysis of Glycyl-L-tyrosine (GLYTYR1c)
   Glycyl-L-tyrosine + H2O <-> Glycine + L-tyrosine  (cytosol)
   Genes: (g.208696.CDS.844 or g.208696.CDS.681) or g.208696.CDS.1131 or (g.208696.CDS.1136 or g.208696.CDS.1999) or (g.208696.CDS.1956 or g.208696.CDS.553)

18. Gly-Cys aminopeptidase (AMPTASEGC)
   Gly-Cys + H2O -> L-cysteine + Glycine  (cytosol)
   Genes: (g.208696.CDS.681 or g.208696.CDS.844) or g.208696.CDS.1131 or (g.208696.CDS.1999 or g.208696.CDS.1136) or (g.208696.CDS.553 or g.208696.CDS.1956)

Genes: g.208696.CDS.681, g.208696.CDS.844, g.208696.CDS.1131, g.208696.CDS.1136, g.208696.CDS.1999, g.208696.CDS.553, g.208696.CDS.1956